A KEGG organism pathway
Organism: Nocardioides piscis (Prokaryotes > Bacteria > Actinomycetota > Nocardioides) (part 6 of 7)
The steps and any description are KEGG's general ones. This genome's genes are matched to them by orthology.

[Further reactions]
* Itaconate <=> Itaconyl-CoA. ATP + Itaconate + CoA <=> ADP + Orthophosphate + Itaconyl-CoA (R02404, EC 6.2.1.5). Catalysed by succinyl-CoA synthetase alpha subunit: sucD; succinyl-CoA synthetase beta subunit: sucC.
* D-Fructose 6-phosphate <=> D-Fructose 1,6-bisphosphate. Diphosphate + D-Fructose 6-phosphate <=> Orthophosphate + D-Fructose 1,6-bisphosphate (R00764, EC 2.7.1.90). Catalysed by ATP-dependent phosphofructokinase / diphosphate-dependent phosphofructokinase: G7071_16925.
* GTP <=> Guanosine 3'-diphosphate 5'-triphosphate. ATP + GTP <=> AMP + Guanosine 3'-diphosphate 5'-triphosphate (R00429, EC 2.7.6.5). Catalysed by GTP diphosphokinase / guanosine-3',5'-bis(diphosphate) 3'-diphosphatase: G7071_16320.
* Guanosine 3'-diphosphate 5'-triphosphate <=> Guanosine 3',5'-bis(diphosphate). Guanosine 3'-diphosphate 5'-triphosphate + H2O <=> Guanosine 3',5'-bis(diphosphate) + Orthophosphate (R03409, EC 3.6.1.11, 3.6.1.40). Catalysed by exopolyphosphatase / guanosine-5'-triphosphate,3'-diphosphate pyrophosphatase: G7071_01170, G7071_02800.
* Guanosine 3',5'-bis(diphosphate) <=> GDP. Guanosine 3',5'-bis(diphosphate) + H2O <=> GDP + Diphosphate (R00336, EC 3.1.7.2). Catalysed by GTP diphosphokinase / guanosine-3',5'-bis(diphosphate) 3'-diphosphatase: G7071_16320.
* GDP <=> GTP. GTP + Pyruvate <=> GDP + Phosphoenolpyruvate (R00430, EC 2.7.1.40). Catalysed by pyruvate kinase: pyk.
* GTP <=> 3',5'-Cyclic GMP. GTP <=> 3',5'-Cyclic GMP + Diphosphate (R00434, EC 4.6.1.1). Catalysed by adenylate cyclase: G7071_04710, G7071_09090.
* Guanine <=> GMP. GMP + Diphosphate <=> Guanine + 5-Phospho-alpha-D-ribose 1-diphosphate (R01229, EC 2.4.2.8). Catalysed by hypoxanthine phosphoribosyltransferase: hpt (G7071_02975).
* Xanthine <=> Xanthosine 5'-phosphate. Xanthosine 5'-phosphate + Diphosphate <=> Xanthine + 5-Phospho-alpha-D-ribose 1-diphosphate (R02142, EC 2.4.2.8). Catalysed by hypoxanthine phosphoribosyltransferase: hpt.
* Xanthosine <=> Xanthine. Xanthosine + Orthophosphate <=> Xanthine + alpha-D-Ribose 1-phosphate (R02297, EC 2.4.2.1). Catalysed by purine-nucleoside phosphorylase: G7071_08955; purine-nucleoside phosphorylase: deoD.
* dGTP <=> dGMP. dGTP + H2O <=> dGMP + Diphosphate (R01855, EC 3.6.1.-). Catalysed by XTP/dITP diphosphohydrolase: G7071_18645.
* dGTP <=> Deoxyguanosine. dGTP + H2O <=> Deoxyguanosine + Triphosphate (R01856, EC 3.1.5.1). Catalysed by dGTPase: G7071_11860.
* Deoxyguanosine <=> Guanine. Deoxyguanosine + Orthophosphate <=> Guanine + 2-Deoxy-D-ribose 1-phosphate (R01969, EC 2.4.2.1). Catalysed by purine-nucleoside phosphorylase: G7071_08955; purine-nucleoside phosphorylase: deoD.
* Dihydrofolate <=> Folate. Dihydrofolate + NAD+ <=> Folate + NADH + H+ (R02235, EC 1.5.1.3). Catalysed by dihydrofolate reductase: G7071_13120.
* Folate <=> Tetrahydrofolate. Tetrahydrofolate + 2 NAD+ <=> Folate + 2 NADH + 2 H+ (R00937, EC 1.5.1.3). Catalysed by dihydrofolate reductase: G7071_13120.
* Folinic acid <=> 5,10-Methenyltetrahydrofolate. ATP + Folinic acid + H+ <=> ADP + Orthophosphate + 5,10-Methenyltetrahydrofolate (R02301, EC 6.3.3.2). Catalysed by 5-formyltetrahydrofolate cyclo-ligase: G7071_02030.
* Tetrahydrofolate <=> 10-Formyltetrahydrofolate. L-Methionyl-tRNA + 10-Formyltetrahydrofolate <=> Tetrahydrofolate + N-Formylmethionyl-tRNA (R03940, EC 2.1.2.9). Catalysed by methionyl-tRNA formyltransferase: G7071_14105.
* Tetrahydrofolate <=> 5,10-Methenyltetrahydrofolate. 5'-Phosphoribosylglycinamide + 5,10-Methenyltetrahydrofolate + H2O <=> 5'-Phosphoribosyl-N-formylglycinamide + Tetrahydrofolate (R04326, EC 2.1.2.2). Catalysed by phosphoribosylglycinamide formyltransferase 1: G7071_08695.
* Folate <=> Tetrahydrofolate. Tetrahydrofolate + 2 NADP+ <=> Folate + 2 NADPH + 2 H+ (R00940, EC 1.5.1.3). Catalysed by dihydrofolate reductase: G7071_13120.
* Dihydrofolate <=> Folate. Dihydrofolate + NADP+ <=> Folate + NADPH + H+ (R02236, EC 1.5.1.3). Catalysed by dihydrofolate reductase: G7071_13120.
* Thiosulfate <=> Sulfite. Thiosulfate + Cyanide ion <=> Sulfite + Thiocyanate (R01931, EC 2.8.1.1). Catalysed by thiosulfate/3-mercaptopyruvate sulfurtransferase: G7071_07050.
* Adenylyl sulfate <=> P1,P4-Bis(5'-adenosyl)tetraphosphate. Adenylyl sulfate + ATP <=> Sulfate + P1,P4-Bis(5'-adenosyl)tetraphosphate (R01618, EC 2.7.7.53). Catalysed by ATP adenylyltransferase: G7071_16420.
* AMP <=> Adenosine. ATP + Adenosine <=> ADP + AMP (R00185, EC 2.7.1.20). Catalysed by adenosine kinase: G7071_17200.
* Adenosine <=> Adenine. Adenosine + Orthophosphate <=> Adenine + alpha-D-Ribose 1-phosphate (R01561, EC 2.4.2.1). Catalysed by purine-nucleoside phosphorylase: G7071_08955; purine-nucleoside phosphorylase: deoD; purine-nucleoside/S-methyl-5'-thioadenosine phosphorylase / adenosine deaminase: G7071_16690.
* AMP <=> Adenine. AMP + Diphosphate <=> Adenine + 5-Phospho-alpha-D-ribose 1-diphosphate (R00190, EC 2.4.2.7). Catalysed by adenine phosphoribosyltransferase: G7071_16325.
* P1,P4-Bis(5'-adenosyl)tetraphosphate <=> ADP. ADP + ATP <=> Orthophosphate + P1,P4-Bis(5'-adenosyl)tetraphosphate (R00126, EC 2.7.7.53). Catalysed by ATP adenylyltransferase: G7071_16420.
* ATP <=> 3',5'-Cyclic AMP. ATP <=> 3',5'-Cyclic AMP + Diphosphate (R00089, EC 4.6.1.1). Catalysed by adenylate cyclase: G7071_04710, G7071_09090.
* 3',5'-Cyclic AMP <=> AMP. 3',5'-Cyclic AMP + H2O <=> AMP (R00191, EC 3.1.4.53). Catalysed by 3',5'-cyclic-AMP phosphodiesterase: G7071_02425.
* dATP <=> dADP. dATP + Pyruvate <=> dADP + Phosphoenolpyruvate (R01138, EC 2.7.1.40). Catalysed by pyruvate kinase: pyk.
* dADP <=> dAMP. ATP + dAMP <=> ADP + dADP (R01547, EC 2.7.4.3). Catalysed by adenylate kinase: G7071_08060.
* Deoxyadenosine <=> Deoxyinosine. Deoxyadenosine + H2O <=> Deoxyinosine + Ammonia (R02556, EC 3.5.4.4). Catalysed by adenosine deaminase: G7071_02315, G7071_08860.
* Deoxyadenosine <=> Adenine. Deoxyadenosine + Orthophosphate <=> Adenine + 2-Deoxy-D-ribose 1-phosphate (R02557, EC 2.4.2.1). Catalysed by purine-nucleoside phosphorylase: G7071_08955; purine-nucleoside phosphorylase: deoD.
* Methanesulfonic acid <=> Sulfite. Methanesulfonic acid + Reduced FMN + Oxygen <=> FMN + Sulfite + H2O + Formaldehyde (R10206, EC 1.14.14.34, 1.14.14.5). Catalysed by FMN reductase: G7071_05580.
* L-Methionine <=> Methanethiol. L-Methionine + H2O <=> Methanethiol + Ammonia + 2-Oxobutanoate (R00654, EC 4.4.1.11). Catalysed by methionine-gamma-lyase: G7071_05730.
* Cob(I)yrinate a,c diamide <=> Adenosyl cobyrinate a,c diamide. Cob(I)yrinate a,c diamide + ATP <=> Adenosyl cobyrinate a,c diamide + Triphosphate (R05220, EC 2.5.1.17). Catalysed by cob(I)alamin adenosyltransferase: G7071_11170; cob(I)alamin adenosyltransferase: cobO.
* 1-(5'-Phosphoribosyl)-5-amino-4-imidazolecarboxamide <=> 5-Amino-4-imidazolecarboxyamide. 1-(5'-Phosphoribosyl)-5-amino-4-imidazolecarboxamide + Diphosphate <=> 5-Amino-4-imidazolecarboxyamide + 5-Phospho-alpha-D-ribose 1-diphosphate (R04378, EC 2.4.2.7). Catalysed by adenine phosphoribosyltransferase: G7071_16325.
* Hypoxanthine <=> Deoxyinosine. Deoxyinosine + Orthophosphate <=> Hypoxanthine + 2-Deoxy-D-ribose 1-phosphate (R02748, EC 2.4.2.1). Catalysed by purine-nucleoside phosphorylase: G7071_08955; purine-nucleoside phosphorylase: deoD.
* IMP <=> Hypoxanthine. IMP + Diphosphate <=> Hypoxanthine + 5-Phospho-alpha-D-ribose 1-diphosphate (R01132, EC 2.4.2.8). Catalysed by hypoxanthine phosphoribosyltransferase: hpt.
* IMP <=> GMP. IMP + Ammonia + NADP+ <=> GMP + NADPH + H+ (R01134, EC 1.7.1.7). Catalysed by GMP reductase: G7071_15160.
* Dimethylallyl diphosphate <=> tRNA containing 6-isopentenyladenosine. Dimethylallyl diphosphate + tRNA adenine <=> Diphosphate + tRNA containing 6-isopentenyladenosine (R01122, EC 2.5.1.75). Catalysed by tRNA dimethylallyltransferase: miaA (G7071_01885).
* 3-Methyl-2-oxobutanoic acid <=> L-Valine. L-Valine + Pyruvate <=> 3-Methyl-2-oxobutanoic acid + L-Alanine (R01215, EC 2.6.1.66). Catalysed by alanine-synthesizing transaminase: G7071_05270.
* 3-Methyl-2-oxobutanoic acid <=> L-Valine. L-Valine + H2O + NAD+ <=> 3-Methyl-2-oxobutanoic acid + Ammonia + NADH + H+ (R01434, EC 1.4.1.23). Catalysed by valine dehydrogenase (NAD+): G7071_06825.
* 3-Methyl-2-oxobutanoic acid <=> [Dihydrolipoyllysine-residue (2-methylpropanoyl)transferase] S-(2-methylpropanoyl)dihydrolipoyllysine. 3-Methyl-2-oxobutanoic acid + Enzyme N6-(lipoyl)lysine <=> [Dihydrolipoyllysine-residue (2-methylpropanoyl)transferase] S-(2-methylpropanoyl)dihydrolipoyllysine + CO2 (R01701, EC 1.2.4.4). Catalysed by 2-oxoisovalerate dehydrogenase E1 component subunit alpha: pdhA; 2-oxoisovalerate dehydrogenase E1 component subunit beta: G7071_06090.
* 2-Oxobutanoate <=> Propanoyl-CoA. 2 Oxidized ferredoxin + 2-Oxobutanoate + CoA <=> 2 Reduced ferredoxin + Propanoyl-CoA + CO2 + 2 H+ (R01199, EC 1.2.7.1). Catalysed by pyruvate ferredoxin oxidoreductase alpha subunit: porA; pyruvate ferredoxin oxidoreductase beta subunit: G7071_16505; pyruvate ferredoxin oxidoreductase gamma subunit: G7071_16495.
* 2-Oxobutanoate <=> 2-(alpha-Hydroxypropyl)thiamine diphosphate. 2-Oxobutanoate + Thiamin diphosphate <=> 2-(alpha-Hydroxypropyl)thiamine diphosphate + CO2 (R10996, EC 1.2.4.4). Catalysed by 2-oxoisovalerate dehydrogenase E1 component subunit alpha: pdhA; 2-oxoisovalerate dehydrogenase E1 component subunit beta: G7071_06090.
* 2-(alpha-Hydroxypropyl)thiamine diphosphate <=> Enzyme N6-(S-propyldihydrolipoyl)lysine. 2-(alpha-Hydroxypropyl)thiamine diphosphate + Enzyme N6-(lipoyl)lysine <=> Enzyme N6-(S-propyldihydrolipoyl)lysine + Thiamin diphosphate (R10997, EC 1.2.4.4). Catalysed by 2-oxoisovalerate dehydrogenase E1 component subunit alpha: pdhA; 2-oxoisovalerate dehydrogenase E1 component subunit beta: G7071_06090.
* (S)-3-Methyl-2-oxopentanoic acid <=> [Dihydrolipoyllysine-residue (2-methylpropanoyl)transferase] S-(2-methylbutanoyl)dihydrolipoyllysine. (S)-3-Methyl-2-oxopentanoic acid + Enzyme N6-(lipoyl)lysine <=> [Dihydrolipoyllysine-residue (2-methylpropanoyl)transferase] S-(2-methylbutanoyl)dihydrolipoyllysine + CO2 (R04225, EC 1.2.4.4). Catalysed by 2-oxoisovalerate dehydrogenase E1 component subunit alpha: pdhA; 2-oxoisovalerate dehydrogenase E1 component subunit beta: G7071_06090.
* (S)-2-Methylbutanoyl-CoA <=> [Dihydrolipoyllysine-residue (2-methylpropanoyl)transferase] S-(2-methylbutanoyl)dihydrolipoyllysine. (S)-2-Methylbutanoyl-CoA + Enzyme N6-(dihydrolipoyl)lysine <=> CoA + [Dihydrolipoyllysine-residue (2-methylpropanoyl)transferase] S-(2-methylbutanoyl)dihydrolipoyllysine (R03174, EC 2.3.1.168). Catalysed by 2-oxoisovalerate dehydrogenase E2 component (dihydrolipoyl transacylase): G7071_06095.
* D-Fructose <=> D-Fructose 6-phosphate. ATP + D-Fructose <=> ADP + D-Fructose 6-phosphate (R00760, EC 2.7.1.4). Catalysed by fructokinase: G7071_08155.
* D-Fructose 1-phosphate <=> Glycerone phosphate. D-Fructose 1-phosphate <=> Glycerone phosphate + D-Glyceraldehyde (R02568, EC 4.1.2.13). Catalysed by fructose-bisphosphate aldolase, class II: fbaA.
* D-Fructose 1-phosphate <=> D-Fructose 1,6-bisphosphate. ATP + D-Fructose 1-phosphate <=> ADP + D-Fructose 1,6-bisphosphate (R13203, EC 2.7.1.56). Catalysed by 1-phosphofructokinase: G7071_17335.
* D-Fructose <=> D-Fructose 1-phosphate. Protein N(pi)-phospho-L-histidine + D-Fructose <=> Protein histidine + D-Fructose 1-phosphate (R03232, EC 2.7.1.202). Catalysed by fructose PTS system EIIBC or EIIC component: G7071_17340.
* alpha-D-Glucose <=> beta-D-Glucose (R01602, EC 5.1.3.3). Catalysed by aldose 1-epimerase: G7071_14180.
* beta-D-Glucose <=> beta-D-Glucose 6-phosphate. ATP + beta-D-Glucose <=> ADP + beta-D-Glucose 6-phosphate (R01600, EC 2.7.1.2). Catalysed by glucokinase: G7071_16980.
* beta-D-Glucose <=> beta-D-Glucose 6-phosphate. Polyphosphate + beta-D-Glucose <=> Polyphosphate + beta-D-Glucose 6-phosphate (R02187, EC 2.7.1.63). Catalysed by polyphosphate glucokinase: G7071_04990.
* CTP <=> CMP. CTP + H2O <=> CMP + Diphosphate (R00515, EC 3.6.1.-). Catalysed by nucleoside triphosphate pyrophosphatase: G7071_09060.
* Cytidine <=> Uridine. Cytidine + H2O <=> Uridine + Ammonia (R01878, EC 3.5.4.5). Catalysed by cytidine deaminase: G7071_08840.
* CDP <=> CMP. ATP + CMP <=> ADP + CDP (R00512, EC 2.7.4.25). Catalysed by CMP/dCMP kinase: G7071_14440.
* dCTP <=> dUTP. dCTP + H2O <=> dUTP + Ammonia (R02325, EC 3.5.4.13). Catalysed by dCTP deaminase: G7071_06285.
* dUDP <=> dUMP. ATP + dUMP <=> ADP + dUDP (R02098, EC 2.7.4.9). Catalysed by dTMP kinase: tmk.
* L-Lysine <=> (3S)-3,6-Diaminohexanoate (R00461, EC 5.4.3.2). Catalysed by lysine 2,3-aminomutase: G7071_14790.
* (3S)-3,6-Diaminohexanoate <=> (3S,5S)-3,5-Diaminohexanoate (R03275, EC 5.4.3.3). Catalysed by beta-lysine 5,6-aminomutase alpha subunit: G7071_14780.
* (3S,5S)-3,5-Diaminohexanoate <=> (S)-5-Amino-3-oxohexanoic acid. (3S,5S)-3,5-Diaminohexanoate + H2O + NAD+ <=> (S)-5-Amino-3-oxohexanoic acid + Ammonia + NADH + H+ (R03349, EC 1.4.1.11). Catalysed by L-erythro-3,5-diaminohexanoate dehydrogenase: G7071_14785.
* L-3-Aminobutyryl-CoA <=> Crotonoyl-CoA. L-3-Aminobutyryl-CoA <=> Crotonoyl-CoA + Ammonia (R03030, EC 4.3.1.14). Catalysed by 3-aminobutyryl-CoA ammonia-lyase: G7071_14770.
* D-Lysine <=> (2R,5S)-2,5-Diaminohexanoate (R02852, EC 5.4.3.3). Catalysed by beta-lysine 5,6-aminomutase alpha subunit: G7071_14780.
* L-Serine <=> L-Cysteine. L-Serine + Hydrogen sulfide <=> L-Cysteine + H2O (R00891, EC 4.2.1.22). Catalysed by cystathionine beta-synthase: G7071_01135.
* L-Serine <=> 5,10-Methylenetetrahydromethanopterin. L-Serine + 5,6,7,8-Tetrahydromethanopterin <=> 5,10-Methylenetetrahydromethanopterin + Glycine + H2O (R09099, EC 2.1.2.1). Catalysed by glycine hydroxymethyltransferase: G7071_13310.
* Chitobiose <=> N-Acetyl-D-glucosamine. Chitobiose + H2O <=> 2 N-Acetyl-D-glucosamine (R00022, EC 3.2.1.52). Catalysed by beta-N-acetylhexosaminidase: G7071_08355, G7071_13605.
* Uroporphyrinogen I <=> Coproporphyrinogen I. Uroporphyrinogen I <=> Coproporphyrinogen I + 4 CO2 (R04972, EC 4.1.1.37). Catalysed by uroporphyrinogen decarboxylase: hemE.
* Protoporphyrin <=> Magnesium protoporphyrin. ATP + Protoporphyrin + Magnesium cation + H2O <=> ADP + Orthophosphate + Magnesium protoporphyrin + 2 H+ (R03877, EC 6.6.1.1). Catalysed by magnesium chelatase subunit D: G7071_10095; magnesium chelatase subunit I: G7071_01085.
* Heme <=> Heme O. Heme + H2O + trans,trans-Farnesyl diphosphate <=> Heme O + Diphosphate (R07411, EC 2.5.1.141). Catalysed by heme o synthase: G7071_15500.
* Heme O <=> Heme A. Heme O + H2O + 2 Acceptor <=> Heme A + 2 Reduced acceptor (R07412, EC 1.17.99.9). Catalysed by heme a synthase: G7071_15495.
* Hydroxyproline <=> L-1-Pyrroline-3-hydroxy-5-carboxylate. Hydroxyproline + NAD+ <=> L-1-Pyrroline-3-hydroxy-5-carboxylate + NADH + H+ (R03291, EC 1.5.1.2). Catalysed by pyrroline-5-carboxylate reductase: proC.
* Hydroxyproline <=> L-1-Pyrroline-3-hydroxy-5-carboxylate. Hydroxyproline + NADP+ <=> L-1-Pyrroline-3-hydroxy-5-carboxylate + NADPH + H+ (R03293, EC 1.5.1.2). Catalysed by pyrroline-5-carboxylate reductase: proC.
* UMP <=> UTP. UTP + H2O <=> UMP + Diphosphate (R00662, EC 3.6.1.-). Catalysed by nucleoside triphosphate pyrophosphatase: G7071_09060.
* UMP <=> Uracil. UMP + Diphosphate <=> Uracil + 5-Phospho-alpha-D-ribose 1-diphosphate (R00966, EC 2.4.2.9). Catalysed by uracil phosphoribosyltransferase: upp (G7071_04535); pyrimidine operon attenuation protein / uracil phosphoribosyltransferase: pyrR (G7071_14000).
* Thiamin diphosphate <=> Thiamin monophosphate. Thiamin diphosphate + H2O <=> Thiamin monophosphate + Orthophosphate (R00615, EC 3.6.1.-). Catalysed by ribosome biogenesis GTPase / thiamine phosphate phosphatase: rsgA.
* Thiamin diphosphate <=> Thiamin triphosphate. Thiamin diphosphate + ADP <=> Thiamin triphosphate + AMP (R11319, EC 2.7.4.3). Catalysed by adenylate kinase: G7071_08060.
* Inositol 1-phosphate <=> myo-Inositol. Inositol 1-phosphate + H2O <=> myo-Inositol + Orthophosphate (R01185, EC 3.1.3.25). Catalysed by myo-inositol-1(or 4)-monophosphatase: G7071_13795.
* Triacylated phosphatidyl-myo-inositol dimannoside <=> Triacylated phosphatidyl-myo-inositol trimannoside. GDP-D-mannose + Triacylated phosphatidyl-myo-inositol dimannoside <=> GDP + Triacylated phosphatidyl-myo-inositol trimannoside (R11994, EC 2.4.1.-). Catalysed by alpha-1,6-mannosyltransferase: G7071_02400.
* Menaquinone <=> Menaquinol. Menaquinone + H+ + NADH <=> Menaquinol + NAD+ (R02964, EC 1.6.5.2). Catalysed by NAD(P)H dehydrogenase (quinone): wrbA (G7071_12815).
* 2-Polyprenyl-6-methoxy-1,4-benzoquinone <=> 2-Polyprenyl-3-methyl-6-methoxy-1,4-benzoquinone. 2-Polyprenyl-6-methoxy-1,4-benzoquinone + S-Adenosyl-L-methionine <=> 2-Polyprenyl-3-methyl-6-methoxy-1,4-benzoquinone + S-Adenosyl-L-homocysteine (R08774). Catalysed by demethylmenaquinone methyltransferase / 2-methoxy-6-polyprenyl-1,4-benzoquinol methylase: G7071_02590.
* meso-2,6-Diaminoheptanedioate <=> UDP-N-acetylmuramoyl-L-alanyl-gamma-D-glutamyl-meso-2,6-diaminopimelate. ATP + UDP-N-acetylmuramoyl-L-alanyl-D-glutamate + meso-2,6-Diaminoheptanedioate <=> ADP + Orthophosphate + UDP-N-acetylmuramoyl-L-alanyl-gamma-D-glutamyl-meso-2,6-diaminopimelate (R02788, EC 6.3.2.13). Catalysed by UDP-N-acetylmuramoyl-L-alanyl-D-glutamate--2,6-diaminopimelate ligase: G7071_16735.
* UDP-N-acetylmuramoyl-L-alanyl-gamma-D-glutamyl-meso-2,6-diaminopimelate <=> UDP-N-acetylmuramoyl-L-alanyl-D-glutamyl-6-carboxy-L-lysyl-D-alanyl-D-alanine. ATP + UDP-N-acetylmuramoyl-L-alanyl-gamma-D-glutamyl-meso-2,6-diaminopimelate + D-Alanyl-D-alanine <=> ADP + Orthophosphate + UDP-N-acetylmuramoyl-L-alanyl-D-glutamyl-6-carboxy-L-lysyl-D-alanyl-D-alanine (R04617, EC 6.3.2.10). Catalysed by UDP-N-acetylmuramoyl-tripeptide--D-alanyl-D-alanine ligase: G7071_16730.
* UDP-N-acetylmuramoyl-L-alanyl-D-glutamyl-6-carboxy-L-lysyl-D-alanyl-D-alanine <=> Undecaprenyl-diphospho-N-acetylmuramoyl-L-alanyl-D-glutamyl-meso-2,6-diaminopimeloyl-D-alanyl-D-alanine. UDP-N-acetylmuramoyl-L-alanyl-D-glutamyl-6-carboxy-L-lysyl-D-alanyl-D-alanine + di-trans,poly-cis-Undecaprenyl phosphate <=> UMP + Undecaprenyl-diphospho-N-acetylmuramoyl-L-alanyl-D-glutamyl-meso-2,6-diaminopimeloyl-D-alanyl-D-alanine (R05630, EC 2.7.8.13). Catalysed by phospho-N-acetylmuramoyl-pentapeptide-transferase: G7071_16725.
* Undecaprenyl-diphospho-N-acetylmuramoyl-L-alanyl-D-glutamyl-meso-2,6-diaminopimeloyl-D-alanyl-D-alanine <=> Undecaprenyl-diphospho-N-acetylmuramoyl-(N-acetylglucosamine)-L-alanyl-D-glutamyl-meso-2,6-diaminopimeloyl-D-alanyl-D-alanine. Undecaprenyl-diphospho-N-acetylmuramoyl-L-alanyl-D-glutamyl-meso-2,6-diaminopimeloyl-D-alanyl-D-alanine + UDP-N-acetyl-alpha-D-glucosamine <=> Undecaprenyl-diphospho-N-acetylmuramoyl-(N-acetylglucosamine)-L-alanyl-D-glutamyl-meso-2,6-diaminopimeloyl-D-alanyl-D-alanine + UDP (R05032, EC 2.4.1.227). Catalysed by UDP-N-acetylglucosamine--N-acetylmuramyl-(pentapeptide) pyrophosphoryl-undecaprenol N-acetylglucosamine transferase: murG (G7071_16710).
* Sucrose <=> D-Glucose + D-Fructose. Sucrose + H2O <=> D-Fructose + D-Glucose (R00801, EC 3.2.1.20). Catalysed by alpha-glucosidase: G7071_02130.
* D-Glucose + ADP-glucose <=> alpha,alpha-Trehalose. ADP-glucose + D-Glucose <=> alpha,alpha-Trehalose + ADP (R08946, EC 2.4.1.245). Catalysed by trehalose synthase: G7071_15030.
* UDP-glucose <=> alpha,alpha'-Trehalose 6-phosphate. UDP-glucose + alpha-D-Glucose 6-phosphate <=> UDP + alpha,alpha'-Trehalose 6-phosphate (R02737, EC 2.4.1.15). Catalysed by trehalose 6-phosphate synthase: G7071_07705.
* UDP-glucose <=> alpha,alpha-Trehalose. UDP-glucose + D-Glucose <=> alpha,alpha-Trehalose + UDP (R11306, EC 2.4.1.245). Catalysed by trehalose synthase: G7071_15030.
* D-Glucuronolactone <=> D-Glucarate. D-Glucuronolactone + NAD+ + 2 H2O <=> D-Glucarate + NADH + H+ (R02957, EC 1.2.1.3). Catalysed by aldehyde dehydrogenase (NAD+): G7071_08885, G7071_10690.
* D-Glucarate <=> 5-Dehydro-4-deoxy-D-glucarate. D-Glucarate <=> 5-Dehydro-4-deoxy-D-glucarate + H2O (R02752, EC 4.2.1.40). Catalysed by glucarate dehydratase: G7071_04390, gudD (G7071_04460).
* 5-Dehydro-4-deoxy-D-glucarate <=> 2,5-Dioxopentanoate. 5-Dehydro-4-deoxy-D-glucarate <=> 2,5-Dioxopentanoate + H2O + CO2 (R02279, EC 4.2.1.41). Catalysed by 5-dehydro-4-deoxyglucarate dehydratase: kdgD (G7071_04450).
* D-Glucarate <=> 2-Dehydro-3-deoxy-D-glucarate. D-Glucarate <=> 2-Dehydro-3-deoxy-D-glucarate + H2O (R08056, EC 4.2.1.40). Catalysed by glucarate dehydratase: G7071_04390, gudD.
* O-Succinyl-L-homoserine <=> 2-Oxobutanoate. O-Succinyl-L-homoserine + H2O <=> 2-Oxobutanoate + Succinate + Ammonia (R00999, EC 2.5.1.48). Catalysed by cystathionine gamma-synthase: G7071_01005, G7071_17765.
* O-Succinyl-L-homoserine <=> L-Homocysteine. O-Succinyl-L-homoserine + Hydrogen sulfide <=> L-Homocysteine + Succinate (R01288, EC 2.5.1.48). Catalysed by cystathionine gamma-synthase: G7071_01005, G7071_17765.
* Adenosyl cobyrinate hexaamide <=> Adenosyl cobinamide. Adenosyl cobyrinate hexaamide + (R)-1-Aminopropan-2-ol <=> Adenosyl cobinamide + H2O (R05226, EC 3.5.1.90). Catalysed by adenosylcobinamide hydrolase: G7071_14490.
* Indole-3-acetaldehyde <=> Indole-3-acetate. Indole-3-acetaldehyde + NAD+ + H2O <=> Indole-3-acetate + NADH + H+ (R02678, EC 1.2.1.3). Catalysed by aldehyde dehydrogenase (NAD+): G7071_08885, G7071_10690.
* (Indol-3-yl)acetamide <=> Indole-3-acetate. (Indol-3-yl)acetamide + H2O <=> Indole-3-acetate + Ammonia (R03096, EC 3.5.1.4). Catalysed by amidase: G7071_02360, G7071_12730, G7071_17890.
* 3-Oxoadipyl-CoA <=> 3-Oxoadipate. Succinyl-CoA + 3-Oxoadipate <=> Succinate + 3-Oxoadipyl-CoA (R02990, EC 2.8.3.6). Catalysed by 3-oxoadipate CoA-transferase, alpha subunit: G7071_04160; 3-oxoadipate CoA-transferase, beta subunit: G7071_04165.
* L-Formylkynurenine <=> Formylanthranilate. L-Formylkynurenine + H2O <=> Formylanthranilate + L-Alanine (R03936, EC 3.7.1.3). Catalysed by kynureninase: kynU.
* Anthranilate <=> L-Kynurenine. L-Kynurenine + H2O <=> Anthranilate + L-Alanine (R00987, EC 3.7.1.3). Catalysed by kynureninase: kynU.
* 3-Hydroxyanthranilate <=> Cinnavalininate. 2 3-Hydroxyanthranilate + 4 Oxygen <=> Cinnavalininate + 2 Superoxide + 2 Hydrogen peroxide + 2 H+ (R02670, EC 1.11.1.21, 1.11.1.6). Catalysed by catalase: G7071_03350; catalase-peroxidase: katG.
* Nicotinate D-ribonucleotide <=> Deamino-NAD+. Deamino-NAD+ + H2O <=> AMP + Nicotinate D-ribonucleotide (R03004, EC 3.6.1.22). Catalysed by NAD+ diphosphatase: nudC (G7071_09530).
* Nicotinate D-ribonucleoside <=> Nicotinate. Nicotinate D-ribonucleoside + Orthophosphate <=> Nicotinate + alpha-D-Ribose 1-phosphate + H+ (R02295, EC 2.4.2.1). Catalysed by purine-nucleoside phosphorylase: G7071_08955; purine-nucleoside phosphorylase: deoD.
* NAD+ <=> NADP+. ATP + NAD+ <=> ADP + NADP+ (R00104, EC 2.7.1.23). Catalysed by NAD+ kinase: G7071_14355.
* NAD+ <=> Nicotinamide. NAD+ + Histone N6-acetyl-L-lysine + H2O <=> Nicotinamide + Histone-L-lysine + O-Acetyl-ADP-ribose + H+ (R10633, EC 2.3.1.286). Catalysed by NAD-dependent protein deacetylase/lipoamidase: G7071_04480.
* NAD+ <=> Nicotinamide. NAD+ + Protein N6-acetyl-L-lysine + H2O <=> Nicotinamide + Protein lysine + O-Acetyl-ADP-ribose + H+ (R10634, EC 2.3.1.286). Catalysed by NAD-dependent protein deacetylase/lipoamidase: G7071_04480.
* NAD+ <=> NADP+. NADPH + NAD+ + H+ <=> NADP+ + NADH + H+ (R13176, EC 7.1.1.1). Catalysed by proton-translocating NAD(P)+ transhydrogenase subunit alpha: G7071_04530; proton-translocating NAD(P)+ transhydrogenase subunit beta: pntB (G7071_04525).
* dGDP <=> dGTP. dGTP + Pyruvate <=> dGDP + Phosphoenolpyruvate (R01858, EC 2.7.1.40). Catalysed by pyruvate kinase: pyk.
* dGDP <=> dGMP. ATP + dGMP <=> ADP + dGDP (R02090, EC 2.7.4.8). Catalysed by guanylate kinase: gmk.
* dCDP <=> dCMP. ATP + dCMP <=> ADP + dCDP (R01665, EC 2.7.4.25). Catalysed by CMP/dCMP kinase: G7071_14440.
* Links Enzyme N6-(lipoyl)lysine + 4-Methyl-2-oxopentanoate and [Dihydrolipoyllysine-residue (2-methylpropanoyl)transferase] S-(3-methylbutanoyl)dihydrolipoyllysine. 4-Methyl-2-oxopentanoate + Enzyme N6-(lipoyl)lysine <=> [Dihydrolipoyllysine-residue (2-methylpropanoyl)transferase] S-(3-methylbutanoyl)dihydrolipoyllysine + CO2 (R01702, EC 1.2.4.4). Catalysed by 2-oxoisovalerate dehydrogenase E1 component subunit alpha: pdhA; 2-oxoisovalerate dehydrogenase E1 component subunit beta: G7071_06090.
* L-Alanine <=> Pyruvate. L-Alanine + NAD+ + H2O <=> Pyruvate + Ammonia + NADH + H+ (R00396, EC 1.4.1.1). Catalysed by alanine dehydrogenase: ald (G7071_14390).
* L-Alanine <=> D-Alanine (R00401, EC 5.1.1.1). Catalysed by alanine racemase: G7071_08315.
* Formate <=> CO2. Formate + NAD+ <=> H+ + CO2 + NADH (R00519, EC 1.17.1.9). Catalysed by formate dehydrogenase major subunit: G7071_04950; formate dehydrogenase iron-sulfur subunit: G7071_04945.
* L-Citrulline <=> L-Arginine. L-Arginine + H2O <=> L-Citrulline + Ammonia (R00552, EC 3.5.3.6). Catalysed by arginine deiminase: G7071_04700.
* 4-Guanidinobutanamide <=> 4-Guanidinobutanoate. 4-Guanidinobutanamide + H2O <=> 4-Guanidinobutanoate + Ammonia (R03180, EC 3.5.1.4). Catalysed by amidase: G7071_02360, G7071_12730, G7071_17890.
* Indole <=> L-Tryptophan. L-Serine + Indole <=> L-Tryptophan + H2O (R00674, EC 4.2.1.20). Catalysed by tryptophan synthase alpha chain: G7071_13410; tryptophan synthase beta chain: trpB.
* Pyridoxal phosphate <=> Pyridoxamine phosphate. Pyridoxamine phosphate + H2O + Oxygen <=> Pyridoxal phosphate + Ammonia + Hydrogen peroxide (R00277, EC 1.4.3.5). Catalysed by pyridoxamine 5'-phosphate oxidase: pdxH.
* Pyridoxamine phosphate <=> Pyridoxamine. ATP + Pyridoxamine <=> ADP + Pyridoxamine phosphate (R02493, EC 2.7.1.35). Catalysed by pyridoxine kinase: pdxY.
* D-Gluconic acid <=> 6-Phospho-D-gluconate. ATP + D-Gluconic acid <=> ADP + 6-Phospho-D-gluconate (R01737, EC 2.7.1.12). Catalysed by gluconokinase: G7071_08930.
* O-Phospho-L-serine <=> L-Cysteine. O-Phospho-L-serine + Hydrogen sulfide <=> L-Cysteine + Orthophosphate (R07274, EC 2.5.1.47). Catalysed by cysteine synthase: G7071_06405.
* Androstenedione <=> Androsta-1,4-diene-3,17-dione. Androstenedione + Acceptor <=> Androsta-1,4-diene-3,17-dione + Reduced acceptor (R09884, EC 1.3.99.4). Catalysed by 3-oxosteroid 1-dehydrogenase: G7071_12475, G7071_15970.
* Androsta-1,4-diene-3,17-dione <=> 9alpha-Hydroxyandrosta-1,4-diene-3,17-dione. Androsta-1,4-diene-3,17-dione + 2 Reduced ferredoxin + 2 H+ + Oxygen <=> 9alpha-Hydroxyandrosta-1,4-diene-3,17-dione + 2 Oxidized ferredoxin + H2O (R09860, EC 1.14.15.30). Catalysed by 3-ketosteroid 9alpha-monooxygenase subunit A: G7071_12670, G7071_15695; 3-ketosteroid 9alpha-monooxygenase subunit B: G7071_12480, G7071_15685.
* 3-Hydroxy-9,10-secoandrosta-1,3,5(10)-triene-9,17-dione <=> 3,4-Dihydroxy-9,10-secoandrosta-1,3,5(10)-triene-9,17-dione. 3-Hydroxy-9,10-secoandrosta-1,3,5(10)-triene-9,17-dione + Reduced FMN + Oxygen <=> 3,4-Dihydroxy-9,10-secoandrosta-1,3,5(10)-triene-9,17-dione + FMN + H2O (R09819, EC 1.14.14.12). Catalysed by 3-hydroxy-9,10-secoandrosta-1,3,5(10)-triene-9,17-dione monooxygenase: G7071_12485, G7071_12675, G7071_15945; 3-hydroxy-9,10-secoandrosta-1,3,5(10)-triene-9,17-dione monooxygenase reductase component: G7071_12465, G7071_15930.
* 3,4-Dihydroxy-9,10-secoandrosta-1,3,5(10)-triene-9,17-dione <=> 3-Hydroxy-5,9,17-trioxo-4,5:9,10-disecoandrosta-1(10),2-dien-4-oate. 3,4-Dihydroxy-9,10-secoandrosta-1,3,5(10)-triene-9,17-dione + Oxygen <=> 3-Hydroxy-5,9,17-trioxo-4,5:9,10-disecoandrosta-1(10),2-dien-4-oate (R04597, EC 1.13.11.25). Catalysed by 3,4-dihydroxy-9,10-secoandrosta-1,3,5(10)-triene-9,17-dione 4,5-dioxygenase: G7071_12490, G7071_15935.
* 3-Hydroxy-5,9,17-trioxo-4,5:9,10-disecoandrosta-1(10),2-dien-4-oate <=> 3-[(3aS,4S,7aS)-7a-Methyl-1,5-dioxo-octahydro-1H-inden-4-yl]propanoate. 3-Hydroxy-5,9,17-trioxo-4,5:9,10-disecoandrosta-1(10),2-dien-4-oate + H2O <=> 3-[(3aS,4S,7aS)-7a-Methyl-1,5-dioxo-octahydro-1H-inden-4-yl]propanoate + (2Z,4Z)-2-Hydroxyhexa-2,4-dienoate (R09883, EC 3.7.1.17). Catalysed by 4,5:9,10-diseco-3-hydroxy-5,9,17-trioxoandrosta-1(10),2-diene-4-oate hydrolase: G7071_04055, G7071_15940.
* 3-[(3aS,4S,7aS)-7a-Methyl-1,5-dioxo-octahydro-1H-inden-4-yl]propanoate <=> 3-[(3aS,4S,7aS)-7a-Methyl-1,5-dioxo-octahydro-1H-inden-4-yl]propanoyl-CoA. ATP + 3-[(3aS,4S,7aS)-7a-Methyl-1,5-dioxo-octahydro-1H-inden-4-yl]propanoate + CoA <=> AMP + Diphosphate + 3-[(3aS,4S,7aS)-7a-Methyl-1,5-dioxo-octahydro-1H-inden-4-yl]propanoyl-CoA (R10769, EC 6.2.1.41). Catalysed by HIP---CoA ligase: G7071_15905.
* Thymidine <=> dTMP. ATP + Thymidine <=> ADP + dTMP (R01567, EC 2.7.1.21). Catalysed by thymidine kinase: G7071_13760.
* dTTP <=> dTMP. dTTP + H2O <=> dTMP + Diphosphate (R11323, EC 3.6.1.-). Catalysed by nucleoside triphosphate pyrophosphatase: G7071_09060.
* 7,8-Diaminononanoate <=> 8-Amino-7-(carboxyamino)nonanoate. 7,8-Diaminononanoate + CO2 <=> 8-Amino-7-(carboxyamino)nonanoate (R12933, EC 6.3.3.3). Catalysed by dethiobiotin synthetase: bioD.

This pathway is Metabolic pathways - Nocardioides piscis.
KEGG pathway npi01100
